Transport in Bacillus subtilis subsp. subtilis str. 168
Subsystem of pl1_transposed_filled_constrained (YahyaFarooqi/AntiGEM), a genome-scale metabolic model of Bacillus subtilis subsp. subtilis str. 168. It holds 10 reactions and 14 genes.
The model file names no subsystems; reactions are grouped by the subsystem or pathway that their identifiers have in BiGG, VMH, KEGG or MetaCyc, so a group may be only a fragment of its pathway.

1. 3  AMP transport inout via proton symport
   3 AMP [extracellular space] + H+ [extracellular space] ⇌ 3 AMP [cytosol] + H+ [cytosol]

2. L phenylalanine reversible transport via proton symport
   H+ [extracellular space] + L-Phenylalanine [extracellular space] ⇌ H+ [cytosol] + L-Phenylalanine [cytosol]

3. L arginine phosphate transport inout via proton symport
   L Arginine phosphate [extracellular space] + H+ [extracellular space] ⇌ L Arginine phosphate [cytosol] + H+ [cytosol]

4. Citrate transport in via Mg complex
   Citrate [extracellular space] + H+ [extracellular space] + Magnesium [extracellular space] → Citrate [cytosol] + H+ [cytosol] + Magnesium [cytosol]
   Genes: citM [BSU07610]

5. Ferric iron uptake, plasma membrane
   Iron (Fe3+) [extracellular space] → Iron (Fe3+) [cytosol]
   Genes: efeU [BSU38280] and efeM [BSU38270] and efeB [BSU38260]

6. L glutamate transport via proton symport  reversible
   L-Glutamate [extracellular space] + H+ [extracellular space] → L-Glutamate [cytosol] + H+ [cytosol]
   Genes: gltT [BSU10220] or gltP [BSU02340]

7. Potassium transport via uniport (facilitated diffusion)
   Potassium [extracellular space] ⇌ Potassium [cytosol]
   Genes: kbfO [BSU31322]

8. Sulfate transport in via proton symport
   H+ [extracellular space] + Sulfate [extracellular space] → H+ [cytosol] + Sulfate [cytosol]
   Genes: ybaR [BSU01580] or cysP [BSU15580] or yvdB [BSU34660]

9. L tryptophan reversible transport via proton symport
   H+ [extracellular space] + L-Tryptophan [extracellular space] → H+ [cytosol] + L-Tryptophan [cytosol]
   Genes: trpP [BSU10010]

10. D-glucose transport via PEP:Pyr PTS
   D-Glucose [extracellular space] + Phosphoenolpyruvate [cytosol] → D-Glucose 6-phosphate [cytosol] + Pyruvate [cytosol]
   Genes: ptsG [BSU13890] and ptsH [BSU13900] and ptsI [BSU13910]

Genes: citM, efeU, efeM, efeB, gltT, gltP, kbfO, ybaR, cysP, yvdB, trpP, ptsG, ptsH, ptsI